Bordetella_SEED_model (Devlin-Moyer/macaw): genome-scale metabolic model of an organism or community that the file does not name
File BPE_MS1.sbml in the GitHub repository Devlin-Moyer/macaw.

The model has 1242 reactions, 1453 metabolites and 741 genes. Metabolites by compartment: cytosol_0 1349, extracellular_0 104.
The model file names no subsystems; reactions are grouped by the subsystem or pathway that their identifiers have in BiGG, VMH, KEGG or MetaCyc, so a group may be only a fragment of its pathway.

Subsystems (reactions, genes):
- Reactions with no subsystem: 370, 257
- Transport: 61, 110
- Exchange and demand reactions: 54, 0
- Purine metabolism: 38, 35
- Fatty acid biosynthesis: 36, 22
- Pyrimidine metabolism: 31, 31
- Arginine and proline metabolism: 29, 31
- Glycine, serine and threonine metabolism: 24, 35
- Glycolysis / Gluconeogenesis: 19, 25
- Fatty acid elongation: 19, 27
- Metabolism of xenobiotics by cytochrome P450: 19, 3
- Valine, leucine and isoleucine degradation: 17, 31
- Cysteine and methionine metabolism: 17, 19
- Histidine metabolism: 17, 19
- Phenylalanine, tyrosine and tryptophan biosynthesis: 17, 20
- Alanine, aspartate and glutamate metabolism: 16, 21
- Porphyrin and chlorophyll metabolism: 13, 13
- Terpenoid backbone biosynthesis: 13, 10
- Folate biosynthesis: 12, 9
- Vitamin B6 metabolism: 12, 10
- Glyoxylate and dicarboxylate metabolism: 12, 28
- Citrate cycle (TCA cycle): 11, 13
- Propanoate metabolism: 11, 13
- Lipopolysaccharide biosynthesis: 11, 13
- Pantothenate and CoA biosynthesis: 10, 10
- Biosynthesis of unsaturated fatty acids: 10, 1
- Ubiquinone and other terpenoid-quinone biosynthesis: 10, 13
- Pyruvate metabolism: 10, 13
- Nicotinate and nicotinamide metabolism: 10, 8
- Lysine degradation: 9, 6
- beta-Alanine metabolism: 9, 28
- Glycerophospholipid metabolism: 9, 8
- Tryptophan metabolism: 8, 5
- Riboflavin metabolism: 8, 7
- One carbon pool by folate: 8, 6
- Valine, leucine and isoleucine biosynthesis: 8, 8
- Peptidoglycan biosynthesis: 7, 5
- Primary bile acid biosynthesis: 7, 6
- Lysine biosynthesis: 7, 6
- Naphthalene degradation: 7, 3
- Biotin metabolism: 7, 7
- Glutathione metabolism: 6, 11
- Taurine and hypotaurine metabolism: 6, 6
- Fatty Acid Degradation: 6, 29
- Anthocyanin biosynthesis: 6, 1
- Tyrosine metabolism: 6, 5
- Pentose phosphate pathway: 6, 7
- Amino sugar and nucleotide sugar metabolism: 6, 6
- Benzoate degradation: 5, 7
- Phenylalanine metabolism: 5, 10
- Streptomycin biosynthesis: 5, 7
- Ether lipid metabolism: 5, 3
- Pentose and glucuronate interconversions: 5, 5
- Carotenoid biosynthesis: 5, 2
- Thiamine metabolism: 5, 5
- Drug metabolism - cytochrome P450: 4, 3
- Methane metabolism: 4, 5
- Phenylpropanoid biosynthesis: 4, 1
- Ascorbate and aldarate metabolism: 4, 4
- Fructose and mannose metabolism: 4, 5
- Inositol phosphate metabolism: 4, 5
- Geraniol degradation: 4, 4
- Retinol metabolism: 4, 3
- Synthesis and degradation of ketone bodies: 4, 5
- Starch and sucrose metabolism: 3, 3
- Limonene and pinene degradation: 3, 2
- alpha-Linolenic acid metabolism: 3, 3
- Steroid biosynthesis: 3, 2
- D-Glutamine and D-glutamate metabolism: 3, 4
- Carbon fixation in photosynthetic organisms: 3, 3
- Isoquinoline alkaloid biosynthesis: 3, 1
- Polycyclic aromatic hydrocarbon degradation: 3, 2
- Aminobenzoate degradation: 3, 2
- Glycerolipid metabolism: 3, 6
- glycerol-3-phosphate to cytochrome bo oxidase electron transfer: 2, 1
- Phosphonate and phosphinate metabolism: 2, 2
- Carbon fixation pathways in prokaryotes: 2, 5
- Cyanoamino acid metabolism: 2, 5
- catechol degradation to beta-ketoadipate: 2, 2
- D-Alanine metabolism: 2, 5
- Arachidonic acid metabolism: 2, 1
- D-Arginine and D-ornithine metabolism: 2, 1
- Chloroalkane and chloroalkene degradation: 2, 2
- Butanoate metabolism: 2, 9
- Tropane, piperidine and pyridine alkaloid biosynthesis: 2, 1
- Toluene degradation: 2, 4
- adenosylcobalamin biosynthesis II (aerobic): 2, 1
- aerobic respiration I (cytochrome c): 2, 5
- Zeatin biosynthesis: 2, 1
- long-chain fatty acid activation: 2, 8
- Drug metabolism - other enzymes: 2, 3
- Caprolactam degradation: 1, 3
- superpathway of purines degradation in plants: 1, 1
- (aminomethyl)phosphonate degradation: 1, 1
- Chlorocyclohexane and chlorobenzene degradation: 1, 1
- kievitone detoxification: 1, 1
- anaerobic aromatic compound degradation (Thauera aromatica): 1, 1
- 2-deoxy-D-glucose 6-phosphate degradation: 1, 1
- pyruvate fermentation to opines: 1, 1
- Flavonoid biosynthesis: 1, 1
- L-proline biosynthesis II (from arginine): 1, 1
- N-methyl-Δ1-pyrrolinium cation biosynthesis: 1, 1
- fructan biosynthesis: 1, 1
- citrate lyase activation: 1, 1
- Clavulanic acid biosynthesis: 1, 1
- acetyl-CoA fermentation to butanoate II: 1, 2
- Bisphenol degradation: 1, 1
- Lipoic acid metabolism: 1, 2
- Indole alkaloid biosynthesis: 1, 1
- superoxide radicals degradation: 1, 3
- superpathway of chorismate metabolism: 1, 1
- rubber biosynthesis: 1, 1
- Lipid A-core biosynthesis (E. coli K-12): 1, 1
- sophoraflavanone G biosynthesis: 1, 1
- Fluorobenzoate degradation: 1, 1
- formaldehyde oxidation II (glutathione-dependent): 1, 1
- superpathway of phospholipid biosynthesis II (plants): 1, 1
- ATP biosynthesis: 1, 6
- superpathway of methylglyoxal degradation: 1, 1
- ophiobolin F biosynthesis: 1, 1
- Glycosphingolipid biosynthesis - ganglio series: 1, 1
- pyruvate fermentation to hexanol (engineered): 1, 1
- L-lysine biosynthesis V: 1, 1
- L-valine degradation I: 1, 1
- Sesquiterpenoid and triterpenoid biosynthesis: 1, 1
- Atrazine degradation: 1, 2
- superpathway of cytosolic glycolysis (plants), pyruvate dehydrogenase and TCA cycle: 1, 3
- Galactose metabolism: 1, 1
- Sulfur metabolism: 1, 1
- Polyketide sugar unit biosynthesis: 1, 2
- L-cysteine degradation III: 1, 1
- superpathway of purine nucleotides de novo biosynthesis II: 1, 1
- Monoterpenoid biosynthesis: 1, 1

Biomass reaction GramNegativeBiomass auto biomass: 0.00309647 Pyridoxal phosphate + 0.00309647 Mg + 0.219088 L-Glutamate + 0.00309647 Ubiquinone-8 + 0.0250106 Peptidoglycan polymer (n subunits) + 0.00309647 Calomide + 0.0250106 core oligosaccharide lipid A + 0.00309647 Riboflavin + 0.00309647 Cu2+ + 0.00309647 FAD + 0.00309647 Tetrahydrofolate + 0.00309647 2-Demethylmenaquinone 8 + 0.184355 L-Proline + 0.219088 L-Glutamine + 0.00309647 K+ + 35.5403 H2O + 0.0792636 L-Histidine + 0.127801 L-Methionine + 0.00309647 Siroheme + 0.010648 Diisoheptadecanoylphosphatidylglycerol + 0.00309647 NAD + 0.00309647 Co2+ + 0.00309647 fe3 + 0.010648 Phosphatidylglycerol dioctadecanoyl + 0.00309647 S-Adenosyl-L-methionine + 0.00309647 Sulfate + 40.1102 ATP + DNA replication + 0.154519 L-Phenylalanine + 0.211073 L-Threonine + 0.50987 Glycine + 0.0250106 Bactoprenyl diphosphate + 0.00309647 Mn2+ + 0.120677 L-Tyrosine + 0.010648 Dianteisoheptadecanoylphosphatidylethanolamine + 0.010648 Anteisoheptadecanoylcardiolipin (B. subtilis) + 0.0908319 UTP + 0.00309647 Heme + 0.0160207 TTP + 0.00309647 ACP + 0.285438 L-Lysine + 0.010648 Dianteisoheptadecanoylphosphatidylglycerol + 0.427934 L-Alanine + 0.0160207 dATP + 0.010648 phosphatidylethanolamine dioctadecanoyl + 0.200831 L-Asparagine + 0.00309647 TPP + 0.00309647 10-Formyltetrahydrofolate + 0.0761465 L-Cysteine + 0.00309647 Spermidine + 0.00309647 Menaquinone 8 + 0.135407 GTP + 0.00309647 Zn2+ + RNA transcription + 0.00309647 5-Methyltetrahydrofolate + 0.00309647 NADP + 0.375389 L-Leucine + 0.010648 Isoheptadecanoylcardiolipin (B. subtilis) + 0.179456 L-Serine + Protein biosynthesis + 0.010648 Diisoheptadecanoylphosphatidylethanolamine + 0.00309647 GSH + 0.0160207 dCTP + 0.00309647 Putrescine + 0.241799 L-Isoleucine + 0.200831 L-Aspartate + 0.00309647 Ca2+ + 0.0160207 dGTP + 0.010648 Stearoylcardiolipin (B. subtilis) + 0.246697 L-Arginine + 0.0472019 L-Tryptophan + 0.00309647 CoA + 0.00309647 Cl- + 0.352233 L-Valine + 0.0841036 CTP + 0.00309647 Fe2+ => 39.9969 Phosphate + 0.0250106 Peptidoglycan polymer (n-1 subunits) + 0.00309647 Cobinamide + 0.484601 PPi + Biomass + 0.00309647 apo-ACP + 40 H+ + 0.00309647 Dimethylbenzimidazole + 40 ADP